ubiquinol-8 biosynthesis (eukaryotic) in an organism or community that the file does not name
Subsystem of 376_genome (pavan-kumar-s/community_modelling), a genome-scale metabolic model of an organism or community that the file does not name. It holds 4 reactions and 1 gene.

1. rxn03391 (rxn03391_c0), EC 2.1.1.201
   S-Adenosyl-L-methionine + 2-Hexaprenyl-6-methoxy-1,4-benzoquinone → H+ + S-Adenosyl-homocysteine + 2-Hexaprenyl-3-methyl-6-methoxy-1,4-benzoquinone  (cytosol)
   Genes: NODE_2_889985_890719
   KEGG R04983; MetaNetX MNXR109269

2. rxn03397_c0, EC 2.1.1.201
   S-Adenosyl-L-methionine + 2-Octaprenyl-6-methoxy-1,4-benzoquinone → H+ + S-Adenosyl-homocysteine + 2-Octaprenyl-3-methyl-6-methoxy-1,4-benzoquinone  (cytosol)
   Genes: NODE_2_889985_890719
   KEGG R04990; MetaNetX MNXR105158

3. 2-Octaprenyl-6-methoxy-benzoquinol methylase (rxn09039_c0), EC 2.1.1.201
   S-Adenosyl-L-methionine + 2-Octaprenyl-6-methoxy-1,4-benzoquinol → H+ + S-Adenosyl-homocysteine + 2-Octaprenyl3-methyl-6-methoxy- 1,4-benzoquinol  (cytosol)
   Genes: NODE_2_889985_890719

4. R08774 (rxn15783_c0), EC 2.1.1.201
   S-Adenosyl-L-methionine + 2-Polyprenyl-6-methoxy-1,4-benzoquinone → H+ + S-Adenosyl-homocysteine + 2-Polyprenyl-3-methyl-6-methoxy-1,4-benzoquinone  (cytosol)
   Genes: NODE_2_889985_890719